Staphylococcus_warneri (ChildrenGutMicrobialGEMs): Thiamine metabolism
Organism: Staphylococcus warneri
9 reactions.

reaction | equation | compartment | EC | gene rule | PMID
rxn07295: glycine oxidase | Glycine => 3 H+ + Iminoglycine | cytosol | 1.4.3.19 | - | -
rxn01537: Thiamin hydrolase | H2O + Thiamin => H+ + Toxopyrimidine + 4-Methyl-5--2-hydroxyethyl-thiazole | cytosol | 3.5.99.2 | - | -
rxn02484: ATP:4-amino-5-hydroxymethyl-2-methylpyrimidine 5-phosphotransferase | ATP + Toxopyrimidine <=> ADP + 4-Amino-5-phosphomethyl-2-methylpyrimidine | cytosol | 2.7.1.49 | - | -
rxn03108: ATP:4-amino-2-methyl-5-phosphomethylpyrimidine phosphotransferase | ATP + 4-Amino-5-phosphomethyl-2-methylpyrimidine <=> ADP + 4-Amino-2-methyl-5-diphosphomethylpyrimidine | cytosol | 2.7.4.7 | - | -
rxn02305: 2-Methyl-4-amino-5-hydroxymethylpyrimidine-diphosphate:4-methyl-5- | H+ + 4-Methyl-5--2-phosphoethyl-thiazole + 4-Amino-2-methyl-5-diphosphomethylpyrimidine <=> PPi + Thiamine phosphate | cytosol | 2.5.1.3 | - | -
rxn00438: ATP:thiamin-phosphate phosphotransferase | ATP + Thiamine phosphate => ADP + TPP | cytosol | 2.7.4.16 | unknown gene | -
rxn00440: ATP:thiamin pyrophosphotransferase | ATP + Thiamin <=> AMP + TPP | cytosol | 2.7.6.2 | - | -
rxn03075: ATP:4-methyl-5-(2-hydroxyethyl)-thiazole 2-phosphotransferase | ATP + 4-Methyl-5--2-hydroxyethyl-thiazole <=> ADP + 4-Methyl-5--2-phosphoethyl-thiazole | cytosol | 2.7.1.50 | - | -
rxn03909: 1-Deoxy-D-xylulose-5-phosphate pyruvate-lyase (carboxylating) | H+ + Glyceraldehyde3-phosphate + Pyruvate => CO2 + 1-deoxy-D-xylulose5-phosphate | cytosol | 2.2.1.7 | unknown gene | -